Nucleotide interconversion in Klebsiella pneumoniae subsp pneumoniae KPNIH20
Subsystem of AGORA2 Klebsiella pneumoniae subsp pneumoniae KPNIH20, a genome-scale metabolic model of Klebsiella pneumoniae subsp pneumoniae KPNIH20, version 2.01. It holds 84 reactions and 72 genes.
Reactions are grouped by the subsystem they have in other AGORA2 strains.

1. 2,3-Cyclic UMP 3-nucleotidohydrolase (23PDE2), EC 3.1.4.16
   2,3-cyclic UMP(1-) + H2O => 3-UMP(2-) + H+  (cytoplasm)
   Genes: WP_002886704.1 or KPNIH20_RS11000
   MetaNetX MNXR34

2. 2,3-Cyclic CMP 3-nucleotidohydrolase (23PDE4), EC 3.1.4.16
   2,3-Cyclic CMP + H2O => 3-cmp + H+  (cytoplasm)
   Genes: KPNIH20_RS11000 or WP_002886704.1
   MetaNetX MNXR35

3. 2,3-Cyclic AMP 3-nucleotidohydrolase (23PDE7), EC 3.1.4.16
   2,3-Cyclic AMP + H2O => 3-AMP(2-) + H+  (cytoplasm)
   Genes: KPNIH20_RS11000 or WP_002886704.1
   MetaNetX MNXR36

4. 2,3-Cyclic GMP 3-nucleotidohydrolase (23PDE9), EC 3.1.4.16
   2,3-Cyclic GMP + H2O => 3-GMP + H+  (cytoplasm)
   Genes: KPNIH20_RS11000 or WP_002886704.1
   MetaNetX MNXR37

5. Adenylate Kinase (ADK1), EC 2.7.4.3
   AMP + ATP <=> 2 ADP  (cytoplasm)
   Genes: 1128954.3.734_17.peg
   Rhea 12976; KEGG R00127; MetaNetX MNXR95450

6. adenylate kinase (Inorganic triphosphate) (ADK2), EC 2.7.4.3
   AMP + triphosphate(5-) <=> ADP + Diphosphate  (cytoplasm)
   Genes: WP_002892184.1 or KPNIH20_RS23715 or WP_004151218.1
   MetaNetX MNXR480

7. Adentylate Kinase (GTP) (ADK3), EC 2.7.4.10, 2.7.4.4
   AMP + GTP <=> ADP + GDP  (cytoplasm)
   Genes: 1128954.3.734_17.peg
   MetaNetX MNXR95452

8. Adenylate Cyclase (ADNCYC), EC 4.6.1.1
   ATP => 3,5-cyclic AMP(1-) + Diphosphate  (cytoplasm)
   Genes: KPNIH20_RS05940 or KPNIH20_RS22205 or WP_002883383.1 or KPNIH20_RS05940 or KPNIH20_RS22205 or WP_002883383.1
   Rhea 15392; KEGG R00089; MetaNetX MNXR95444

9. 3, 5-Cyclic-Nucleotide Phosphodiesterase (PDE1), EC 3.1.4.17, 3.1.4.53
   3,5-cyclic AMP(1-) + H2O => AMP + H+  (cytoplasm)
   Genes: KPNIH20_RS22270 or KPNIH20_RS03540
   Rhea 25280; KEGG R00191; MetaNetX MNXR95886

10. ADPribose Diphosphatase (ADPRDP), EC 3.6.1.13
   ADPribose + H2O => AMP + 2 H+ + alpha-D-Ribose 5-phosphate  (cytoplasm)
   Genes: WP_002922970.1 or KPNIH20_RS22260
   MetaNetX MNXR95480

11. AMP nucleosidase (AMPN), EC 3.2.2.4
   AMP + H2O => Adenine + alpha-D-Ribose 5-phosphate  (cytoplasm)
   Genes: WP_004148975.1 or KPNIH20_RS16045
   MetaNetX MNXR68363

12. adenine deaminase (ADD), EC 3.5.4.2
   Adenine + H2O + H+ => Hypoxanthine + Ammonium  (cytoplasm)
   Genes: WP_002912741.1 or KPNIH20_RS27030
   Rhea 23691; KEGG R01244; MetaNetX MNXR95443

13. Purine-Nucleoside Phosphorylase (Adenosine) (PUNP1), EC 2.4.2.1
   Adenosine + phosphate <=> Adenine + alpha-D-Ribose 1-phosphate  (cytoplasm)
   Genes: KPNIH20_RS20680 or WP_002887789.1
   Rhea 27645; KEGG R01561; MetaNetX MNXR103343

14. Purine-Nucleoside Phosphorylase (Xanthosine) (PUNP7), EC 2.4.2.-, 2.4.2.1
   phosphate + xanthosine <=> alpha-D-Ribose 1-phosphate + Xanthine  (cytoplasm)
   Genes: KPNIH20_RS20680 or WP_002887789.1
   Rhea 27641; KEGG R02297; MetaNetX MNXR103349

15. Ap4A hydrolase (AP4AH), EC 3.6.1.41
   P(1),P(4)-bis(5-adenosyl) tetraphosphate(4-) + H2O => 2 ADP + 2 H+  (cytoplasm)
   Genes: KPNIH20_RS20375
   MetaNetX MNXR734

16. 3, 5-Bisphosphate Nucleotidase (BPNT), EC 3.1.3.7, 3.1.3.97
   H2O + adenosine 3,5-bismonophosphate(4-) => AMP + phosphate  (cytoplasm)
   Genes: KPNIH20_RS11005
   Rhea 10043; KEGG R00188; MetaNetX MNXR96321

17. 3,5-Cyclic-nucleotide 5-nucleotidohydrolase (CNNH)
   3,5-Cyclic nucleotide + H2O <=> Nucleoside 5-phosphate  (cytoplasm)
   Genes: KPNIH20_RS22270 or KPNIH20_RS03540

18. ATPcytidine 5-Phosphotransferase (CYTDK1), EC 2.7.1.213, 2.7.1.48
   ATP + Cytidine => ADP + CMP + H+  (cytoplasm)
   Genes: KPNIH20_RS27205 or WP_002912442.1 or WP_004151082.1 or KPNIH20_RS19005
   Rhea 24677; KEGG R00513; MetaNetX MNXR97041

19. cytidine kinase (GTP) (CYTDK2), EC 2.7.1.213, 2.7.1.48
   Cytidine + GTP => CMP + GDP + H+  (cytoplasm)
   Genes: KPNIH20_RS27205 or WP_002912442.1 or WP_004151082.1 or KPNIH20_RS19005
   Rhea 28165; KEGG R00517; MetaNetX MNXR97042

20. Cytidylate Kinase (CMP) (CYTK1), EC 2.7.4.14, 2.7.4.25
   ATP + CMP <=> ADP + CDP  (cytoplasm)
   Genes: WP_002898160.1 or KPNIH20_RS05625
   Rhea 11603; KEGG R00512; MetaNetX MNXR97047

21. adenylate kinase (CTP) (ADK5)
   AMP + CTP <=> ADP + CDP  (cytoplasm)
   Genes: 1128954.3.734_17.peg

22. Nucleoside-Diphosphate Kinase (ATP:CDP) (NDPK3), EC 2.7.4.6
   ATP + CDP <=> ADP + CTP  (cytoplasm)
   Genes: KPNIH20_RS07690 or WP_004144312.1
   Rhea 25240; KEGG R00570; MetaNetX MNXR101936

23. dCTP deaminase (DCTPD2), EC 3.5.4.13
   CTP + H2O + H+ => Ammonium + UTP  (cytoplasm)
   Genes: WP_004151145.1 or KPNIH20_RS27210
   MetaNetX MNXR82167

24. CTP Synthase (NH3) (CTPS1), EC 6.3.4.2
   ATP + Ammonium + UTP => ADP + CTP + 2 H+ + phosphate  (cytoplasm)
   Genes: KPNIH20_RS19165 or KPNIH20_RS15980 or WP_004144895.1 or KPNIH20_RS21585
   Rhea 16600; KEGG R00571; MetaNetX MNXR96944

25. ribonucleoside-triphosphate reductase (CTP) (RNTR3), EC 1.17.4.2
   CTP + Reduced thioredoxin => dCTP + H2O + Oxidized thioredoxin  (cytoplasm)
   Genes: KPNIH20_RS11180
   KEGG R02022; MetaNetX MNXR104076

26. adenylate kinase (dCTP) (ADK8)
   AMP + dCTP <=> ADP + dCDP  (cytoplasm)
   Genes: 1128954.3.734_17.peg

27. Cytidylate Kinase (dCMP) (CYTK2), EC 2.7.4.13, 2.7.4.14, 2.7.4.25
   ATP + dCMP <=> ADP + dCDP  (cytoplasm)
   Genes: WP_002898160.1 or KPNIH20_RS05625
   Rhea 25097; KEGG R01665; MetaNetX MNXR97053

28. Nucleoside-Diphosphate Kinase (ATP:dCDP) (NDPK7), EC 2.7.4.6
   ATP + dCDP <=> ADP + dCTP  (cytoplasm)
   Genes: KPNIH20_RS07690 or WP_004144312.1
   Rhea 27681; KEGG R02326; MetaNetX MNXR101939

29. dCTP deaminase (DCTPD), EC 3.5.4.13
   dCTP + H2O + H+ => dUTP + Ammonium  (cytoplasm)
   Genes: KPNIH20_RS27210 or WP_004151145.1
   Rhea 22683; KEGG R02325; MetaNetX MNXR97201

30. adenylate kinase (dUTP) (ADK11)
   AMP + dUTP <=> ADP + dUDP  (cytoplasm)
   Genes: 1128954.3.734_17.peg

31. Nucleoside-Diphosphate Kinase (ATP:dUDP) (NDPK6), EC 2.7.4.6
   ATP + dUDP <=> ADP + dUTP  (cytoplasm)
   Genes: KPNIH20_RS07690 or WP_004144312.1
   Rhea 28585; KEGG R02331; MetaNetX MNXR101938

32. ATP:dUMP Phosphotransferase (URIDK3), EC 3.2.1.18
   ATP + dUMP <=> ADP + dUDP  (cytoplasm)
   Genes: KPNIH20_RS10585 or WP_002922664.1 or KPNIH20_RS15035
   MetaNetX MNXR70065

33. UTPcytidine 5-phosphotransferase (CYTDK4), EC 2.7.1.48
   Cytidine + UTP => CMP + H+ + UDP  (cytoplasm)
   Genes: KPNIH20_RS27205 or WP_002912442.1 or WP_004151082.1 or KPNIH20_RS19005
   MetaNetX MNXR73672

34. Nucleoside-Diphosphate Kinase (ATP:UDP) (NDPK2), EC 2.7.4.6
   ATP + UDP <=> ADP + UTP  (cytoplasm)
   Genes: 1128954.3.4096_16.peg
   Rhea 25101; KEGG R00156; MetaNetX MNXR101935

35. ribonucleoside-triphosphate reductase (UTP) (RNTR4), EC 1.17.4.2
   Reduced thioredoxin + UTP => dUTP + H2O + Oxidized thioredoxin  (cytoplasm)
   Genes: KPNIH20_RS11180
   KEGG R02023; MetaNetX MNXR104079

36. Uridine triphosphate:AMP phosphotransferase (UTPATPT), EC 2.7.4.10
   AMP + UTP <=> ADP + UDP  (cytoplasm)
   Genes: 1128954.3.734_17.peg
   MetaNetX MNXR73615

37. Ribonucleoside-Diphosphate Reductase (CDP) (RNDR3), EC 1.17.4.1
   CDP + Reduced thioredoxin => dCDP + H2O + Oxidized thioredoxin  (cytoplasm)
   Genes: KPNIH20_RS26595 or (KPNIH20_RS19750 and KPNIH20_RS19745 and KPNIH20_RS19740) or KPNIH20_RS26600
   KEGG R02024; MetaNetX MNXR104064

38. Deoxyguanylate Kinase (dGMP:ATP) (DGK1), EC 2.7.4.12, 2.7.4.13, 2.7.4.8
   ATP + dGMP <=> ADP + dGDP  (cytoplasm)
   Genes: KPNIH20_RS10585 or WP_002922664.1 or KPNIH20_RS15035 or WP_002922664.1 or KPNIH20_RS10585 or KPNIH20_RS15035
   Rhea 12700; KEGG R02090; MetaNetX MNXR97320

39. adenylate kinase (dGTP) (ADK9)
   AMP + dGTP <=> ADP + dGDP  (cytoplasm)
   Genes: 1128954.3.734_17.peg

40. Nucleoside-Diphosphate Kinase (ATP:dGDP) (NDPK5), EC 2.7.4.6
   ATP + dGDP <=> ADP + dGTP  (cytoplasm)
   Genes: KPNIH20_RS07690 or WP_004144312.1
   Rhea 27693; KEGG R01857; MetaNetX MNXR96118

41. Deoxyuridine Kinase (ATP:Deoxyuridine) (DURIK1), EC 2.7.1.145, 2.7.1.21
   ATP + Deoxyuridine => ADP + dUMP + H+  (cytoplasm)
   Genes: WP_002910100.1 or KPNIH20_RS13045 or WP_002915158.1
   Rhea 28209; KEGG R02099; MetaNetX MNXR97817

42. Thymidylate Synthase (TMDS), EC 2.1.1.45
   dUMP + 5,10-Methylenetetrahydrofolate => 7,8-Dihydrofolate + dTMP  (cytoplasm)
   Genes: 1128954.3.1918_20.peg
   KEGG R02101; MetaNetX MNXR104889

43. DTMP Kinase (DTMPK), EC 2.7.4.12, 2.7.4.13, 2.7.4.9
   ATP + dTMP => ADP + dTDP  (cytoplasm)
   Genes: WP_002900674.1 or KPNIH20_RS15640
   Rhea 13520; KEGG R02094; MetaNetX MNXR97804

44. adenylate kinase (dTTP) (ADK10)
   AMP + dTTP <=> ADP + dTDP  (cytoplasm)
   Genes: 1128954.3.734_17.peg

45. Nucleoside-Diphosphate Kinase (ATP:dTDP) (NDPK4), EC 2.7.4.6
   ATP + dTDP <=> ADP + dTTP  (cytoplasm)
   Genes: KPNIH20_RS07690 or WP_004144312.1
   Rhea 27685; KEGG R02093; MetaNetX MNXR101937

46. Deoxyuridine Phosphorylase (DURIPP), EC 2.4.2.1, 2.4.2.2, 2.4.2.3, 2.4.2.4
   Deoxyuridine + phosphate <=> 2-Deoxy-D-ribose 1-phosphate + uracil  (cytoplasm)
   Genes: KPNIH20_RS20680 or WP_002887789.1
   Rhea 22827; KEGG R02484; MetaNetX MNXR97818

47. guanosine-5-triphosphate,3-diphosphate diphosphatase (GTPDPDP), EC 3.6.1.40
   Guanosine 3-diphosphate 5-triphosphate + H2O => H+ + phosphate + Guanosine 3,5-bis(diphosphate)  (cytoplasm)
   Genes: WP_002883220.1 or KPNIH20_RS05810
   MetaNetX MNXR69191

48. guanosine-3,5-bis(diphosphate) 3-diphosphatase (PPGPPDP), EC 3.1.7.2
   H2O + Guanosine 3,5-bis(diphosphate) => GDP + Diphosphate  (cytoplasm)
   Genes: KPNIH20_RS19155 or KPNIH20_RS15025
   MetaNetX MNXR69771

49. Inosine hydrolase (INSH), EC 3.2.2.8
   H2O + Inosine => Hypoxanthine + D-ribose  (cytoplasm)
   Genes: KPNIH20_RS11605 or KPNIH20_RS20485
   MetaNetX MNXR69281

50. Nucleoside-Diphosphate Kinase (ATP:GDP) (NDPK1), EC 2.7.4.6
   ATP + GDP <=> ADP + GTP  (cytoplasm)
   Genes: KPNIH20_RS07690 or WP_004144312.1
   Rhea 27689; KEGG R00330; MetaNetX MNXR96119

51. Nucleoside-Diphosphate Kinase (ATP:DIDP) (NDPK10), EC 2.7.4.6
   ATP + dIDP <=> ADP + dITP(4-)  (cytoplasm)
   Genes: WP_004144312.1
   Rhea 30942; KEGG R03530; MetaNetX MNXR101934

52. ATP:nucleoside-phosphate phosphotransferase (NPPH)
   ATP + Nucleoside phosphate <=> ADP + Nucleoside diphosphate  (cytoplasm)
   Genes: WP_002922664.1 or KPNIH20_RS10585 or KPNIH20_RS15035

53. 5-Nucleotidase (dAMP) (NTD6), EC 3.1.3.5, 3.1.3.89
   dAMP(2-) + H2O => 2-deoxyadenosine + phosphate  (cytoplasm)
   Genes: KPNIH20_RS09250 or KPNIH20_RS23740
   Rhea 29374; KEGG R02088; MetaNetX MNXR102036

54. Deoxyadenosine Deaminase (DADA), EC 3.5.4.4
   2-deoxyadenosine + H2O + H+ => Deoxyinosine + Ammonium  (cytoplasm)
   Genes: KPNIH20_RS11365 or WP_004151209.1
   Rhea 28193; KEGG R02556; MetaNetX MNXR97076

55. 5-Nucleotidase (AMP) (NTD7), EC 3.1.3.5
   AMP + H2O => Adenosine + phosphate  (cytoplasm)
   Genes: KPNIH20_RS23740 or KPNIH20_RS09250
   Rhea 29378; KEGG R00183; MetaNetX MNXR102037

56. Adenosine Kinase (ADNK1), EC 2.7.1.20, 2.7.1.74
   Adenosine + ATP => ADP + AMP + H+  (cytoplasm)
   Genes: KPNIH20_RS20080 or WP_002888649.1
   Rhea 20827; KEGG R00185; MetaNetX MNXR95456

57. 5-Nucleotidase (dGMP) (NTD8), EC 3.1.3.5, 3.1.3.89
   dGMP + H2O => Deoxyguanosine + phosphate  (cytoplasm)
   Genes: KPNIH20_RS23740 or KPNIH20_RS09250
   Rhea 29382; KEGG R01968; MetaNetX MNXR102038

58. 3, 5-Cyclic-Nucleotide Phosphodiesterase (PDE4), EC 3.1.4.17, 3.1.4.35
   3,5-cyclic GMP(1-) + H2O => GMP + H+  (cytoplasm)
   Genes: KPNIH20_RS22270 or KPNIH20_RS03540
   Rhea 16960; KEGG R01234; MetaNetX MNXR100078

59. Guanylate Kinase (GMP:ATP) (GK1), EC 2.7.4.8
   ATP + GMP <=> ADP + GDP  (cytoplasm)
   Genes: WP_002922664.1 or KPNIH20_RS10585 or KPNIH20_RS15035 or WP_002922664.1 or KPNIH20_RS10585 or KPNIH20_RS15035
   Rhea 20783; KEGG R00332; MetaNetX MNXR100144

60. guanylate kinase (GMPdATP) (GK2), EC 2.7.4.8
   dATP + GMP <=> dADP + GDP  (cytoplasm)
   Genes: WP_002922664.1 or KPNIH20_RS10585 or KPNIH20_RS15035
   MetaNetX MNXR69139

61. adenylate kinase (dATP) (ADK7)
   AMP + dATP <=> ADP + dADP  (cytoplasm)
   Genes: 1128954.3.734_17.peg

62. Nucleoside-Diphosphate Kinase (ATP:dADP) (NDPK8), EC 2.7.4.6
   ATP + dADP <=> ADP + dATP  (cytoplasm)
   Genes: KPNIH20_RS07690 or WP_004144312.1
   Rhea 27677; KEGG R01137; MetaNetX MNXR101940

63. ATP:AMP Phosphotransferase Ec:2.7.4.11 (r0345)
   ATP + dAMP(2-) <=> ADP + dADP  (cytoplasm)
   Genes: KPNIH20_RS23715 or WP_002892184.1 or WP_004151218.1
   MetaNetX MNXR68634

64. GMP Reductase (GMPR), EC 1.7.1.7
   GMP + 2 H+ + NADPH => IMP + NADP+ + Ammonium  (cytoplasm)
   Genes: 1128954.3.1490.peg
   Rhea 17188; KEGG R01134; MetaNetX MNXR100382

65. Adenylosuccinate Synthase (ADSS), EC 6.3.4.4
   L-aspartate + GTP + IMP => N6-(1,2-Dicarboxyethyl)-AMP + GDP + 2 H+ + phosphate  (cytoplasm)
   Genes: 1128954.3.3429.peg
   Rhea 15756; KEGG R01135; MetaNetX MNXR95495

66. IMP Dehydrogenase (IMPD), EC 1.1.1.205
   H2O + IMP + NAD+ => H+ + NADH + Xanthosine 5-phosphate  (cytoplasm)
   Genes: 1128954.3.4084_19.peg
   Rhea 11711; KEGG R01130; MetaNetX MNXR100830

67. GMP Synthase (GMPS2), EC 6.3.5.2
   ATP + L-glutamine + H2O + Xanthosine 5-phosphate => AMP + L-glutamate + GMP + 2 H+ + Diphosphate  (cytoplasm)
   Genes: 1128954.3.4085_17.peg
   Rhea 11683; KEGG R01231; MetaNetX MNXR100384

68. 5-Nucleotidase (GMP) (NTD9), EC 3.1.3.5
   GMP + H2O => Guanosine + phosphate  (cytoplasm)
   Genes: KPNIH20_RS23740 or KPNIH20_RS09250
   Rhea 27717; KEGG R01227; MetaNetX MNXR100381

69. Guanosine ribohydrolase (GNNUC), EC 3.2.2.1
   Guanosine + H2O => Guanine + D-ribose  (cytoplasm)
   Genes: KPNIH20_RS11605 or KPNIH20_RS20485
   MetaNetX MNXR69180

70. guanosine kinase (GSNK), EC 2.7.1.73
   ATP + Guanosine => ADP + GMP + H+  (cytoplasm)
   Genes: KPNIH20_RS23725
   MetaNetX MNXR2817

71. Guanosine Aminohydrolase (r1384), EC 3.5.4.15
   Guanosine + H2O + H+ <=> Ammonium + xanthosine  (cytoplasm)
   Genes: KPNIH20_RS01675
   KEGG R02145; MetaNetX MNXR105466

72. Xanthosine hydrolase (XTSNH), EC 3.2.2.8
   H2O + xanthosine => D-ribose + Xanthine  (cytoplasm)
   Genes: KPNIH20_RS11605 or KPNIH20_RS20485
   MetaNetX MNXR70077

73. 5-Nucleotidase (XMP) (NTD10), EC 3.1.3.5
   H2O + Xanthosine 5-phosphate => phosphate + xanthosine  (cytoplasm)
   Genes: KPNIH20_RS09250 or KPNIH20_RS23740
   Rhea 28533; KEGG R02719; MetaNetX MNXR102029

74. Ribonucleoside-Diphosphate Reductase (ADP) (RNDR1), EC 1.17.4.1
   ADP + Reduced thioredoxin => dADP + H2O + Oxidized thioredoxin  (cytoplasm)
   Genes: KPNIH20_RS26595 or (KPNIH20_RS19745 and KPNIH20_RS19750 and KPNIH20_RS19740) or KPNIH20_RS26600
   KEGG R02017; MetaNetX MNXR104060

75. Ribonucleoside-Diphosphate Reductase (GDP) (RNDR2), EC 1.17.4.1
   GDP + Reduced thioredoxin => dGDP + H2O + Oxidized thioredoxin  (cytoplasm)
   Genes: KPNIH20_RS26595 or (KPNIH20_RS19740 and KPNIH20_RS19745 and KPNIH20_RS19750) or KPNIH20_RS26600
   KEGG R02019; MetaNetX MNXR104062

76. Ribonucleoside-Diphosphate Reductase (UDP) (RNDR4), EC 1.17.4.1
   Reduced thioredoxin + UDP => dUDP + H2O + Oxidized thioredoxin  (cytoplasm)
   Genes: KPNIH20_RS26595 or (KPNIH20_RS19745 and KPNIH20_RS19750 and KPNIH20_RS19740) or KPNIH20_RS26600
   KEGG R02018; MetaNetX MNXR104066

77. ribonucleoside-triphosphate reductase (ATP) (RNTR1), EC 1.17.4.2
   ATP + Reduced thioredoxin => dATP + H2O + Oxidized thioredoxin  (cytoplasm)
   Genes: KPNIH20_RS11180
   KEGG R02014; MetaNetX MNXR104070

78. ribonucleoside-triphosphate reductase (GTP) (RNTR2), EC 1.17.4.2
   GTP + Reduced thioredoxin => dGTP + H2O + Oxidized thioredoxin  (cytoplasm)
   Genes: KPNIH20_RS11180
   KEGG R02020; MetaNetX MNXR104073

79. Sulfate Adenylyltransferase (SADT), EC 2.7.7.4
   ATP + H+ + sulfate => 5-adenylyl sulfate(2-) + Diphosphate  (cytoplasm)
   Genes: 1128954.3.1665_9.peg or 1128954.3.1666_10.peg
   KEGG R00529; MetaNetX MNXR104240

80. Adenylyl-Sulfate Kinase (ADSK), EC 2.7.1.25
   5-adenylyl sulfate(2-) + ATP => ADP + H+ + Phosphoadenosine phosphosulfate  (cytoplasm)
   Genes: 1128954.3.1664.peg
   Rhea 24155; KEGG R00509; MetaNetX MNXR95159

81. Thymidine Kinase (ATP:Thymidine) (TMDK1), EC 2.7.1.145, 2.7.1.21
   ATP + Thymidine => ADP + dTMP + H+  (cytoplasm)
   Genes: KPNIH20_RS13045 or WP_002910100.1 or WP_002915158.1
   KEGG R01567; MetaNetX MNXR104885

82. UMP Kinase (UMPK), EC 2.7.4.14, 2.7.4.22, 2.7.4.4
   ATP + UMP <=> ADP + UDP  (cytoplasm)
   Genes: KPNIH20_RS23715 or WP_002892184.1 or WP_004151218.1 or KPNIH20_RS15035 or KPNIH20_RS10585 or WP_002922664.1
   KEGG R00158; MetaNetX MNXR105118

83. ITPcytidine 5-phosphotransferase (CYTDK3), EC 2.7.4.14
   Cytidine + ITP(3-) => CMP + H+ + IDP(3-)  (cytoplasm)
   Genes: WP_002898160.1 or KPNIH20_RS05625 or KPNIH20_RS19005 or WP_004151082.1
   MetaNetX MNXR73711

84. Nucleoside-Diphosphate Kinase (ATP:IDP) (NDPK9), EC 2.7.4.6
   ATP + IDP(3-) <=> ADP + ITP(3-)  (cytoplasm)
   Genes: KPNIH20_RS07690 or WP_004144312.1
   Rhea 30350; KEGG R00722; MetaNetX MNXR101941